SRR9206214.asm1 (Gibbons-Lab/2021_microbiome_course_data): Alternate Carbon and Nitrogen source, Amines and Polyamines Metabolism
Organism: an organism or community that the file does not name
8 reactions and 2 genes.
The model file names no subsystems; reactions are grouped by the subsystem or pathway that their identifiers have in BiGG, VMH, KEGG or MetaCyc, so a group may be only a fragment of its pathway.

reaction | equation | compartment | EC | gene rule | PMID
CHOLINE-SULFATASE-RXN | Choline sulfate + H2O -> Choline + H+ + Sulfate | cytosol | 3.1.6.6 | k141_30_16 | -
Carnitine 3 dehydrogenase | L-Carnitine + NAD+ -> 3 dehydrocarnitine + H+ + NADH | cytosol | - | - | -
3 oxoacid CoA transferase  Succinyl CoA dehydrocarnitine | 3 dehydrocarnitine + Succinyl-CoA -> 3 dehydrocarnitine coenzyme A + Succinate | cytosol | - | - | -
Glycine betaine CoA C acetyltransferase | CoA + 3 dehydrocarnitine coenzyme A <-> Acetyl-CoA + Glycine betaine coenzyme A | cytosol | - | - | -
Glycine betaine CoA thioesterase | Glycine betaine coenzyme A + H2O -> CoA + Glycine betaine + H+ | cytosol | - | - | -
Glycine betaine demethylase | Glycine betaine + H2O + O2 -> N,N-Dimethylglycine + Formaldehyde + Hydrogen peroxide | cytosol | - | k141_46_228 | -
Dimethylglycine dehydrogenase | N,N-Dimethylglycine + H2O + NAD+ <-> Formaldehyde + H+ + NADH + Sarcosine | cytosol | - | - | -
Sarcosine oxidase  tetrahydrofolate dependent | O2 + Sarcosine + 5,6,7,8-Tetrahydrofolate -> Glycine + Hydrogen peroxide + 5,10-Methylenetetrahydrofolate | cytosol | - | - | -

Genes: k141_30_16, k141_46_228